Lysine metabolism in Homo sapiens
Subsystem of blankName (saracardoso/Metabolic_Models), a genome-scale metabolic model of Homo sapiens. It holds 37 reactions and 46 genes.

1. MAR04239, EC 1.2.4.2
   2-oxoadipate + CoA + NAD+ → CO2 + glutaryl-CoA + NADH  (mitochondria)
   Genes: DLD and OGDH and DLST
   Evidence: PMID 10676873

2. Acyl Coenzyme A Dehydrogenase for Glutaryl Coenzyme A, Forming Trans-Delta-2-Glutaryl Coenzyme A (MAR11513)
   FAD + glutaryl-CoA → FADH2 + Trans-Delta-2-Glutaryl Coenzyme A  (mitochondria)
   Evidence: PMID 16573641, 18348873, 16111821

3. Acyl Coenzyme A Dehydrogenase for Glutaryl Coenzyme A, Forming 3-Hydroxy-Glutaryl Coenzyme A (MAR11514)
   H2O + Trans-Delta-2-Glutaryl Coenzyme A → 3-Hydroxy-Glutaryl Coenzyme A  (mitochondria)
   Evidence: PMID 16573641, 18348873, 16111821

4. Formation of 3-Hydroxy-Glutarate (MAR11515)
   H2O + 3-Hydroxy-Glutaryl Coenzyme A → CoA + H+ + 3-Hydroxy-Glutarate  (mitochondria)
   Evidence: PMID 16573641, 18348873, 16111821

5. Formation of Glutaconyl Coenzyme A (MAR11520)
   FAD + glutaryl-CoA → FADH2 + Glutaconyl Coenzyme A  (mitochondria)
   Evidence: PMID 16573641, 18348873, 16111821, 15922108 Closed in the default model.

6. Formation of Glutaconic Acid (MAR11521)
   H2O + Glutaconyl Coenzyme A → CoA + H+ + Glutaconate  (mitochondria)
   Evidence: PMID 16573641, 18348873, 16111821, 15922108 Closed in the default model.

7. MAR04596, EC 2.6.1.39
   2-oxoadipate + glutamate ⇌ AKG + L-2-aminoadipate  (cytosol)
   Genes: AADAT
   Evidence: PMID 8087205

8. MAR06979, EC 1.14.11.8
   AKG + N6,N6,N6-trimethyl-L-lysine + O2 → 3-hydroxy-N6,N6,N6-trimethyl-L-lysine + CO2 + succinate  (cytosol)
   Genes: TMLHE

9. MAR06980, EC 2.1.2.1
   3-hydroxy-N6,N6,N6-trimethyl-L-lysine + H+ → 4-trimethylammoniobutanal + glycine  (cytosol)
   Genes: SHMT2

10. MAR06981, EC 1.2.1.47
   4-trimethylammoniobutanal + H2O + NAD+ → gamma-butyrobetaine + 2 H+ + NADH  (cytosol)
   Genes: ALDH9A1

11. MAR06982, EC 1.4.11.1
   AKG + gamma-butyrobetaine + O2 → CO2 + L-carnitine + succinate  (cytosol)
   Genes: BBOX1 Closed in the default model.

12. MAR04599, EC 1.2.4.2
   2-oxoadipate + H+ + lipoamide → CO2 + S-glutaryldihydrolipoamide  (mitochondria)
   Genes: OGDH or DHTKD1 or OGDHL
   Evidence: PMID 10676873

13. MAR06415, EC 2.3.1.61
   CoA + S-glutaryldihydrolipoamide → dihydrolipoamide + glutaryl-CoA  (mitochondria)
   Genes: DLST
   Evidence: PMID 9620315

14. MAR04740, EC 1.14.17.1
   1-piperideine-6-carboxylate + H+ + H2O → 2-aminoadipate 6-semialdehyde  (cytosol)
   Evidence: PMID 3443096, 3443096, 7759508, 7759508, 9763470, 3443096, 7759508, 3443096, 9763470, 7759508, 3443096, 9763470, 7759508, 9763470, 3443096, 9763470, 7759508, 3443096, 3443096, 9763470, 7759508, 9763470, 7759508, 3443096, 9763470, 7759508, 3443096, 9763470, 7759508, 9763470 Closed in the default model.

15. MAR04737, EC 1.2.1.31
   2-aminoadipate 6-semialdehyde + H2O + NAD+ → 2 H+ + L-2-aminoadipate + NADH  (cytosol)
   Genes: ALDH7A1
   Evidence: PMID 2160277

16. MAR08017
   H2O + lysine + O2 → 6-amino-2-oxohexanoate + H+ + H2O2 + NH3  (peroxisome)

17. MAR08018
   6-amino-2-oxohexanoate → delta1-piperideine-2-carboxylate + H2O  (peroxisome)

18. MAR08019
   delta1-piperideine-2-carboxylate + H+ + NADH → L-pipecolate + NAD+  (peroxisome)

19. MAR08021, EC 1.5.3.1, 1.5.3.7
   L-pipecolate + O2 → 1-piperideine-6-carboxylate + H+ + H2O2  (peroxisome)
   Genes: PIPOX Closed in the default model.

20. MAR08025, EC 2.1.1.43
   [protein]-L-lysine + SAM → H+ + histone-N6-methyl-L-lysine + SAH  (nucleus)
   Genes: (KMT2C and KMT2B) or (KMT2C and KMT2D) or KMT2E or SETD1A or SUV39H1 or DOT1L or EZH2 or EZH1 or NSD2 or KMT5B or ASH1L or KMT2A or KMT5C or SETDB2 or SETD1B or SETDB1 or SETD7 or NSD3 or SUV39H2 or NSD1 or SETMAR or EHMT1 or SETD2 or KMT5A or EHMT2

21. MAR08026, EC 2.1.1.43
   histone-N6-methyl-L-lysine + SAM → [protein]-N6,N6-dimethyl-L-lysine + H+ + SAH  (nucleus)
   Genes: (KMT2C and KMT2B) or (KMT2C and KMT2D) or KMT2E or SETD1A or SUV39H1 or DOT1L or EZH2 or EZH1 or NSD2 or KMT5B or ASH1L or KMT2A or KMT5C or SETDB2 or SETD1B or SETDB1 or SETD7 or NSD3 or SUV39H2 or NSD1 or SETMAR or EHMT1 or SETD2 or KMT5A or EHMT2

22. MAR08027, EC 2.1.1.43
   [protein]-N6,N6-dimethyl-L-lysine + SAM → [protein]-N6,N6,N6-trimethyl-L-lysine + H+ + SAH  (nucleus)
   Genes: (KMT2C and KMT2B) or (KMT2C and KMT2D) or KMT2E or SETD1A or SUV39H1 or DOT1L or EZH2 or EZH1 or NSD2 or KMT5B or ASH1L or KMT2A or KMT5C or SETDB2 or SETD1B or SETDB1 or SETD7 or NSD3 or SUV39H2 or NSD1 or SETMAR or EHMT1 or SETD2 or KMT5A or EHMT2

23. MAR08029, EC 3.4.21.89, 3.4.-.-
   [protein]-N6,N6,N6-trimethyl-L-lysine + H2O → H+ + N6,N6,N6-trimethyl-L-lysine + [protein]  (endoplasmic reticulum)
   Genes: SPCS1 and SPCS2 and SPCS3 and SEC11A and SEC11C

24. Hydroxylation of 2-Oxoadipate (MAR09935), EC 1.1.1.172
   2-oxoadipate + H+ + NADH → NAD+ + 2-Hydroxyadipic Acid  (cytosol)
   Evidence: PMID 21962087 Closed in the default model.

25. Hydrolysis of Acetyl-Lysine (MAR09952), EC 3.5.1.17
   H2O + Acetyl-L-Lysine → acetate + lysine  (cytosol)
   Evidence: PMID 21962087 Closed in the default model.

26. MAR06974
   [protein] + lysine → [protein]-L-lysine + H2O  (cytosol) Closed in the default model.

27. MAR06975, EC 2.1.1.43
   [protein]-L-lysine + SAM → [protein]-N6-methyl-L-lysine + H+ + SAH  (cytosol)
   Genes: (KMT2C and KMT2B) or (KMT2C and KMT2D) or KMT2E or SETD1A or SUV39H1 or DOT1L or NSD2 or KMT5B or ASH1L or KMT2A or KMT5C or SETDB2 or SETD1B or SETDB1 or SETD7 or NSD3 or SUV39H2 or NSD1 or SETMAR or EHMT1 or SETD2 or KMT5A or SMYD3 or EHMT2

28. MAR06976, EC 2.1.1.43
   [protein]-N6-methyl-L-lysine + SAM → [protein]-N6,N6-dimethyl-L-lysine + H+ + SAH  (cytosol)
   Genes: (KMT2C and KMT2B) or (KMT2C and KMT2D) or KMT2E or SETD1A or SUV39H1 or DOT1L or NSD2 or KMT5B or ASH1L or KMT2A or KMT5C or SETDB2 or SETD1B or SETDB1 or SETD7 or NSD3 or SUV39H2 or NSD1 or SETMAR or EHMT1 or SETD2 or KMT5A or SMYD3 or EHMT2

29. MAR06977, EC 2.1.1.43
   [protein]-N6,N6-dimethyl-L-lysine + SAM → [protein]-N6,N6,N6-trimethyl-L-lysine + H+ + SAH  (cytosol)
   Genes: (KMT2C and KMT2B) or (KMT2C and KMT2D) or KMT2E or SETD1A or SUV39H1 or DOT1L or NSD2 or KMT5B or ASH1L or KMT2A or KMT5C or SETDB2 or SETD1B or SETDB1 or SETD7 or NSD3 or SUV39H2 or NSD1 or SETMAR or EHMT1 or SETD2 or KMT5A or SMYD3 or EHMT2

30. MAR06978, EC 3.4.21.89, 3.4.-.-
   [protein]-N6,N6,N6-trimethyl-L-lysine + H2O → [protein] + H+ + N6,N6,N6-trimethyl-L-lysine  (cytosol)
   Genes: SPCS1 and SPCS2 and SPCS3 and SEC11A and SEC11C

31. Formation of Homocitrulline (MAR09940), EC 2.1.3.8
   carbamoyl-phosphate + lysine ⇌ H+ + Pi + Homocitrulline  (cytosol)
   Evidence: PMID 21962087

32. Acetylation of Lysine (MAR10358)
   acetyl-CoA + lysine → CoA + H+ + Acetyl-L-Lysine  (mitochondria)
   Evidence: PMID 21962087 Closed in the default model.

33. MAR04288, EC 1.5.1.8
   AKG + H+ + lysine + NADPH → H2O + NADP+ + saccharopine  (mitochondria)
   Genes: AASS

34. MAR04667, EC 1.5.1.9
   H2O + NAD+ + saccharopine → 2-aminoadipate 6-semialdehyde + glutamate + H+ + NADH  (mitochondria)
   Genes: AASS or SCCPDH
   Evidence: PMID 235294, 4774398

35. MAR04739, EC 1.2.1.31
   2-aminoadipate 6-semialdehyde + H2O + NAD+ → 2 H+ + L-2-aminoadipate + NADH  (mitochondria)
   Genes: ALDH7A1

36. MAR04597, EC 2.6.1.39
   2-oxoadipate + glutamate ⇌ AKG + L-2-aminoadipate  (mitochondria)
   Genes: AADAT
   Evidence: PMID 8087205

37. MAR04668, EC 1.5.1.10
   H2O + NADP+ + saccharopine → 2-aminoadipate 6-semialdehyde + glutamate + H+ + NADPH  (mitochondria)
   Genes: AASS
   Evidence: PMID 2117549